One subsystem of KBase model GCF_000092905.1, a genome-scale metabolic model of Kyrpidia tusciae DSM 2912: 5 reactions and 6 genes.
The model file names no subsystems; reactions are grouped by the subsystem or pathway that their identifiers have in BiGG, VMH, KEGG or MetaCyc, so a group may be only a fragment of its pathway.

1. ammonium-hydroxide:NADP+ oxidoreductase, EC 1.6.6.-, 1.7.1.15, 1.7.1.4
   3 NADH + 5 H+ + Nitrite -> 2 H2O + 3 NAD + NH3  (cytosol)
   Genes: BTUS_RS05795 and BTUS_RS05800 and BTUS_RS05805

2. carbonate hydro-lyase (carbon-dioxide-forming), EC 4.2.1.1
   H+ + H2CO3 <-> H2O + CO2  (cytosol)
   Genes: BTUS_RS14580 and BTUS_RS06905

3. Nitrite reductase (NAD(P)H), EC 1.7.1.4
   3 NADPH + 5 H+ + Nitrite -> 2 H2O + 3 NADP + NH3  (cytosol)
   Genes: BTUS_RS05800 or BTUS_RS05795

4. Cyanate C-N-lyase, EC 4.2.1.104
   H+ + H2CO3 + Cyanate <-> CO2 + Carbamate  (cytosol)
   Genes: BTUS_RS02775

5. carbamate hydro-lyase, EC 3.5.1.110, 4.2.1.104
   2 H+ + Carbamate <-> CO2 + NH3  (cytosol)
   Genes: BTUS_RS02775

Genes: BTUS_RS05795, BTUS_RS05800, BTUS_RS05805, BTUS_RS02775, BTUS_RS14580, BTUS_RS06905

Subsystem: Nitrogen metabolism